Glycolysis/Gluconeogenesis/Entner-Doudoroff pathway in an organism or community that the file does not name
Subsystem of BiGG (Jingyi-Cai/OptME), a genome-scale metabolic model of an organism or community that the file does not name. It holds 9 reactions.
The model file names no subsystems; reactions are grouped by the subsystem or pathway that their identifiers have in BiGG, VMH, KEGG or MetaCyc, so a group may be only a fragment of its pathway.

- 3-Phospho-D-glycerate <-> D-Glycerate 2-phosphate in the chloroplast. Phosphoglycerate mutase, chloroplast, no gene assigned.
- H2O + Phosphoenolpyruvate <-> D-Glycerate 2-phosphate in the chloroplast. Enolase, chloroplast (EC 4.2.1.11), no gene assigned.
- 6-Phospho-D-gluconate -> 2-Dehydro-3-deoxy-D-gluconate 6-phosphate + H2O in the mitochondrion. 6-phospho-d-gluconate hydro-lyase (EC 4.2.1.12), no gene assigned.
- 2-Dehydro-3-deoxy-D-gluconate 6-phosphate -> Glyceraldehyde 3-phosphate + Pyruvate in the mitochondrion. 3-deoxyphosphogluconate aldolase (EC 4.1.2.14, 4.1.2.55), no gene assigned.
- Glyceraldehyde 3-phosphate <-> Dihydroxyacetone phosphate in the mitochondrion. Triose-phosphate isomerase mitochondria (EC 5.3.1.1), no gene assigned.
- D-Glucose 1-phosphate <-> D-Glucose 6-phosphate in the chloroplast. Phosphoglucomutase, chloroplast, no gene assigned.
- D-Glucose 6-phosphate <-> D-Fructose 6-phosphate in the chloroplast. Glucose-6-phosphate isomerase, chloroplast (EC 5.3.1.9), no gene assigned.
- ADP + H+ + Phosphoenolpyruvate -> ATP + Pyruvate in the chloroplast. Pyruvate kinase, chloroplast (EC 2.7.1.40), no gene assigned.
- D-Glucose 1-phosphate + UDPglucose -> Beta-1,3-glucan + H+ + UDP in the cytosol. Beta-1,3-glycan synthesis, no gene assigned.